Transport, extracellular in Limosilactobacillus reuteri
Subsystem of Lreu_LR3 (Lactobacillus_reuteri_MM41A_GEM), a genome-scale metabolic model of Limosilactobacillus reuteri. It holds 39 reactions and 23 genes.
The model file names no subsystems; reactions are grouped by the subsystem or pathway that their identifiers have in BiGG, VMH, KEGG or MetaCyc, so a group may be only a fragment of its pathway.

reaction | equation | compartment | EC | gene rule | PMID
2 Methylbutanal transport  extracellular | 2 methylbutyraldehyde [cytosol] <=> 2 methylbutyraldehyde [extracellular space] | several | - | - | -
4 aminobutyrate reversible transport in via proton symport | 4-Aminobutanoate [extracellular space] + H+ [extracellular space] <=> 4-Aminobutanoate [cytosol] + H+ [cytosol] | several | - | - | -
Acetaldehyde reversible transport | Acetaldehyde [extracellular space] <=> Acetaldehyde [cytosol] | several | - | - | -
N-acetyl-D-mannosamine transport via PTS | N-Acetyl-D-mannosamine [extracellular space] + Phosphoenolpyruvate [cytosol] => N-Acetyl-D-mannosamine 6-phosphate [cytosol] + Pyruvate [cytosol] | several | - | - | -
Pyruvate transport in via proton symport | H+ [extracellular space] + Pyruvate [extracellular space] <=> H+ [cytosol] + Pyruvate [cytosol] | several | - | - | -
Acetate reversible transport via proton symport | Acetate [extracellular space] + H+ [extracellular space] <=> Acetate [cytosol] + H+ [cytosol] | several | - | - | -
adenine transport via proton symport reversible | Adenine [default] + H+ [extracellular space] <=> Adenine [cytosol] + H+ [cytosol] | several | - | DKZ29_07610 | -
2 oxoglutarate reversible transport via symport | 2-Oxoglutarate [extracellular space] + H+ [extracellular space] <=> 2-Oxoglutarate [cytosol] + H+ [cytosol] | several | - | - | -
L alanine reversible transport via proton symport | L-Alanine [extracellular space] + H+ [extracellular space] <=> L-Alanine [cytosol] + H+ [cytosol] | several | - | DKZ29_08525 or LLMG_RS01930_missing | -
L arabinoase extracellular transport | L-Arabinose [default] <=> L-Arabinose [cytosol] | several | - | DKZ29_08925 | -
L-arginine transport in via proton symport | L-Arginine [extracellular space] + H+ [extracellular space] => L-Arginine [cytosol] + H+ [cytosol] | several | - | DKZ29_06560 | -
Citrate reversible transport via symport | Citrate [extracellular space] + H+ [extracellular space] => Citrate [cytosol] + H+ [cytosol] | several | - | - | - Closed in the default model.
CO2 transporter via diffusion | CO2 [extracellular space] <=> CO2 [cytosol] | several | - | - | -
cytosine transport inout via proton symporter | Cytosine [default] + H+ [extracellular space] <=> Cytosine [cytosol] + H+ [cytosol] | several | - | DKZ29_07610 | -
L cysteine reversible transport via proton symport | L-Cysteine [extracellular space] + H+ [extracellular space] => L-Cysteine [cytosol] + H+ [cytosol] | several | - | - | -
Cobalt transport via ABC system | ATP [cytosol] + Co2+ [extracellular space] + H2O [cytosol] => ADP [cytosol] + Co2+ [cytosol] + H+ [cytosol] + Phosphate [cytosol] | several | - | DKZ29_02265 or DKZ29_02275 or DKZ29_01235 or DKZ29_01240 or DKZ29_02270 or DKZ29_01245 | -
Ethanol reversible transport | Ethanol [extracellular space] <=> Ethanol [cytosol] | several | - | - | -
L fucose transport via proton symport | L-Fucose [default] + H+ [extracellular space] <=> L-Fucose [default] + H+ [cytosol] | several | - | DKZ29_08425 | -
Glycoaldehydye reversible transport | Glycolaldehyde [extracellular space] <=> Glycolaldehyde [cytosol] | several | - | - | -
Glycerol transport via channel | Glycerol [extracellular space] => Glycerol [cytosol] | several | - | LLMG_RS04450_missing or DKZ29_05445 or LLMG_RS11665_missing | -
Glycine reversible transport via proton symport | Glycine [extracellular space] + H+ [extracellular space] <=> Glycine [cytosol] + H+ [cytosol] | several | - | DKZ29_08525 or LLMG_RS01930_missing | -
Guanine reversible transport via proton symport | Guanine [extracellular space] + H+ [extracellular space] => Guanine [cytosol] + H+ [cytosol] | several | - | DKZ29_07610 or DKZ29_11935 | -
H2O transport via diffusion | H2O [extracellular space] <=> H2O [cytosol] | several | - | - | -
Hypoxanthine reversible transport via proton symport | H+ [extracellular space] + Hypoxanthine [extracellular space] => H+ [cytosol] + Hypoxanthine [cytosol] | several | - | DKZ29_11935 | -
lactose transport in/out via proton symport | H+ [extracellular space] + Lactose [extracellular space] <=> H+ [cytosol] + Lactose [cytosol] | several | - | DKZ29_11280 or DKZ29_05535 | -
L lysine reversible transport via proton symport | H+ [extracellular space] + L-Lysine [extracellular space] <=> H+ [cytosol] + L-Lysine [cytosol] | several | - | DKZ29_06400 or LLMG_RS01980_missing | -
L lactate reversible transport via proton symport | H+ [extracellular space] + L-Lactate [extracellular space] <=> H+ [cytosol] + L-Lactate [cytosol] | several | - | - | -
maltose transport in via proton symport | H+ [extracellular space] + Maltose [default] => H+ [cytosol] + Maltose [cytosol] | several | - | DKZ29_11260 | -
melibiose transport in via symport | H+ [extracellular space] + Melibiose [default] => H+ [cytosol] + Melibiose [default] | several | - | DKZ29_05535 | -
L methionine reversible transport via proton symport | H+ [extracellular space] + L-Methionine [extracellular space] => H+ [cytosol] + L-Methionine [cytosol] | several | - | - | -
Nicotinic acid transport | Nicotinate [extracellular space] => Nicotinate [cytosol] | several | - | - | -
Ammonia reversible transport | Ammonium [extracellular space] <=> Ammonium [cytosol] | several | - | DKZ29_01435 | -
NMN permease | NMN [extracellular space] => NMN [cytosol] | several | - | LLMG_RS08645_missing | -
O2 transport  diffusion | O2 [extracellular space] => O2 [cytosol] | several | - | - | - Closed in the default model.
Orotic acid transport inout via proton symporter | H+ [extracellular space] + Orotate [extracellular space] <=> H+ [cytosol] + Orotate [cytosol] | several | - | - | -
Phenylacetaldehyde transport  extracellular | Phenylacetaldehyde [cytosol] <=> Phenylacetaldehyde [extracellular space] | several | - | - | -
Pantothenate reversible transport via proton symport | H+ [extracellular space] + (R)-Pantothenate [extracellular space] <=> H+ [cytosol] + (R)-Pantothenate [cytosol] | several | - | - | -
Ribose transport in via proton symporter | H+ [extracellular space] + D-Ribose [extracellular space] => H+ [cytosol] + D-Ribose [cytosol] | several | - | - | -
Succinate transport via proton symport | H+ [extracellular space] + Succinate [extracellular space] <=> H+ [cytosol] + Succinate [cytosol] | several | - | - | -

Genes: DKZ29_07610, DKZ29_08525, LLMG_RS01930_missing, DKZ29_08925, DKZ29_06560, DKZ29_02265, DKZ29_02275, DKZ29_01235, DKZ29_01240, DKZ29_02270, DKZ29_01245, DKZ29_08425, LLMG_RS04450_missing, DKZ29_05445, LLMG_RS11665_missing, DKZ29_11935, DKZ29_11280, DKZ29_05535, DKZ29_06400, LLMG_RS01980_missing, DKZ29_11260, DKZ29_01435, LLMG_RS08645_missing